Nucleotide salvage pathway in Staphylococcus aureus subsp aureus NBRC 100910
Subsystem of AGORA2 Staphylococcus aureus subsp aureus NBRC 100910, a genome-scale metabolic model of Staphylococcus aureus subsp aureus NBRC 100910, version 2.01. It holds 4 reactions and 4 genes.

1. Adenine Phosphoribosyltransferase, EC 2.4.2.7, 2.4.2.8
   Adenine + 5-Phospho-alpha-D-ribose 1-diphosphate => AMP + Diphosphate  (cytosol)
   Genes: SAUA01S_RS00305

2. Guanine Phosphoribosyltransferase, EC 2.4.2.22, 2.4.2.7, 2.4.2.8
   Guanine + 5-Phospho-alpha-D-ribose 1-diphosphate => GMP + Diphosphate  (cytosol)
   Genes: SAUA01S_RS13165

3. Hypoxanthine Phosphoribosyltransferase (Hypoxanthine), EC 2.4.2.8
   Hypoxanthine + 5-Phospho-alpha-D-ribose 1-diphosphate => IMP + Diphosphate  (cytosol)
   Genes: SAUA01S_RS13165

4. uracil phosphoribosyltransferase, EC 2.4.2.9
   5-Phospho-alpha-D-ribose 1-diphosphate + uracil => Diphosphate + UMP  (cytosol)
   Genes: (SAUA01S_RS02655 or SAUA01S_RS12445) and SAUA01S_RS02655

Genes: SAUA01S_RS00305, SAUA01S_RS13165, SAUA01S_RS02655, SAUA01S_RS12445